Nmeningitidis (ParkinsonLab/Architect): D-Amino acid metabolism
Organism: an organism or community that the file does not name
6 reactions and 5 genes.

1. glutamate racemase, EC 5.1.1.3
   L-Glutamate; L-Glutamic acid; L-Glutaminic acid; Glutamate ⇌ D-Glutamate; D-Glutamic acid; D-Glutaminic acid; D-2-Aminoglutaric acid  (cytosol)
   Genes: AAF40895_pep_chromosome_ASM880v1_Chromosome_470241_471053_1_gene_NMB0458_transcript_AAF40895_gene_biotype_protein_coding_transcript_biotype_protein_coding_gene_symbol_murI_description_glutamate_racemase

2. D-Glutamine amidohydrolase, EC 3.5.1.2
   D-Glutamine; D-2-Aminoglutaramic acid + H2O; Water ⇌ D-Glutamate; D-Glutamic acid; D-Glutaminic acid; D-2-Aminoglutaric acid + Ammonia; NH3  (cytosol)
   Genes: AAF42323_pep_chromosome_ASM880v1_Chromosome_2102032_2105994_1_gene_NMB1996_transcript_AAF42323_gene_biotype_protein_coding_transcript_biotype_protein_coding_gene_symbol_purL_description_phosphoribosylformylglycinamidine_synthase

3. UDP-N-acetylmuramoyl-L-alanine:D-glutamate ligase(ADP-forming), EC 6.3.2.9
   ATP; Adenosine 5'-triphosphate + UDP-N-acetylmuramoyl-L-alanine; UDP-N-acetyl-alpha-D-muramoyl-L-alanine + D-Glutamate; D-Glutamic acid; D-Glutaminic acid; D-2-Aminoglutaric acid → ADP; Adenosine 5'-diphosphate + Orthophosphate; Phosphate; Phosphoric acid; Orthophosphoric acid + UDP-N-acetylmuramoyl-L-alanyl-D-glutamate; UDP-N-acetyl-alpha-D-muramoyl-L-alanyl-D-glutamate  (cytosol)
   Genes: AAF40858_pep_chromosome_ASM880v1_Chromosome_428553_429890_1_gene_NMB0420_transcript_AAF40858_gene_biotype_protein_coding_transcript_biotype_protein_coding_gene_symbol_murD_description_UDP_N_acetylmuramoylalanine__D_glutamate_ligase

4. alanine racemase, EC 5.1.1.1
   L-Alanine; L-2-Aminopropionic acid; L-alpha-Alanine ⇌ D-Alanine; D-2-Aminopropionic acid; D-Ala  (cytosol)
   Genes: AAF42000_pep_chromosome_ASM880v1_Chromosome_1718540_1719598_1_gene_NMB1651_transcript_AAF42000_gene_biotype_protein_coding_transcript_biotype_protein_coding_gene_symbol_alr_description_alanine_racemase

5. D-alanine:D-alanine ligase (ADP-forming), EC 6.3.2.4
   ATP; Adenosine 5'-triphosphate + 2 D-Alanine; D-2-Aminopropionic acid; D-Ala → ADP; Adenosine 5'-diphosphate + Orthophosphate; Phosphate; Phosphoric acid; Orthophosphoric acid + D-Alanyl-D-alanine; D-Ala-D-Ala  (cytosol)
   Genes: AAF40862_pep_chromosome_ASM880v1_Chromosome_434089_435003_1_gene_NMB0424_transcript_AAF40862_gene_biotype_protein_coding_transcript_biotype_protein_coding_gene_symbol_ddlB_description_D_alanine__D_alanine_ligase

6. rxn02326
   5-Amino-2-oxopentanoic acid; 5-Amino-2-oxopentanoate; 2-Oxo-5-amino-pentanoate; 2-Oxo-5-aminopentanoate; alpha-Keto-delta-aminopentanoate; 2-Oxo-5-aminovalerate ⇌ 1-Pyrroline-2-carboxylate; 1-Pyrroline-2-carboxylic acid; Delta1-Pyrroline 2-carboxylate; 1-Pyrroline 2-carboxylate + H2O; Water  (cytosol)

Genes: AAF40895_pep_chromosome_ASM880v1_Chromosome_470241_471053_1_gene_NMB0458_transcript_AAF40895_gene_biotype_protein_coding_transcript_biotype_protein_coding_gene_symbol_murI_description_glutamate_racemase, AAF42000_pep_chromosome_ASM880v1_Chromosome_1718540_1719598_1_gene_NMB1651_transcript_AAF42000_gene_biotype_protein_coding_transcript_biotype_protein_coding_gene_symbol_alr_description_alanine_racemase, AAF40862_pep_chromosome_ASM880v1_Chromosome_434089_435003_1_gene_NMB0424_transcript_AAF40862_gene_biotype_protein_coding_transcript_biotype_protein_coding_gene_symbol_ddlB_description_D_alanine__D_alanine_ligase, AAF42323_pep_chromosome_ASM880v1_Chromosome_2102032_2105994_1_gene_NMB1996_transcript_AAF42323_gene_biotype_protein_coding_transcript_biotype_protein_coding_gene_symbol_purL_description_phosphoribosylformylglycinamidine_synthase, AAF40858_pep_chromosome_ASM880v1_Chromosome_428553_429890_1_gene_NMB0420_transcript_AAF40858_gene_biotype_protein_coding_transcript_biotype_protein_coding_gene_symbol_murD_description_UDP_N_acetylmuramoylalanine__D_glutamate_ligase